One subsystem of . (ModelSEED/MicrobiomeNotebooks), a genome-scale metabolic model of Coprococcus comes ATCC 27758: 12 reactions and 9 genes.
The model file names no subsystems; reactions are grouped by the subsystem or pathway that their identifiers have in BiGG, VMH, KEGG or MetaCyc, so a group may be only a fragment of its pathway.

reaction | equation | compartment | EC | gene rule | PMID
1-Deoxy-D-xylulose-5-phosphate pyruvate-lyase (carboxylating) | Pyruvate + H+ + Glyceraldehyde3-phosphate -> CO2 + 1-deoxy-D-xylulose5-phosphate | cytosol | 2.2.1.7 | GDGJDA_06185 or GDGJDA_15470 | -
2-(2-carboxy-4-methylthiazol-5-yl)ethyl phosphate isomerase | (2R,5Z)-4-methyl-5-[2-(phosphonatooxy)ethylidene]-2,5-dihydro-1,3-thiazole-2-carboxylate -> 2-(2-Carboxy-4-methylthiazol-5-yl)ethyl phosphate | cytosol | 5.3.99.10 | GDGJDA_14470 | -
thiamine-phosphate diphosphorylase | 2 H+ + 4-Amino-2-methyl-5-diphosphomethylpyrimidine + 2-(2-Carboxy-4-methylthiazol-5-yl)ethyl phosphate -> CO2 + PPi + Thiamine phosphate | cytosol | 2.5.1.3 | GDGJDA_11315 | -
ATP:thiamin-phosphate phosphotransferase | ATP + H+ + Thiamine phosphate -> ADP + TPP | cytosol | 2.7.4.16 | GDGJDA_01905 | -
thiamin monophosphate phosphohydrolase | H2O + Thiamine phosphate -> Phosphate + Thiamin | cytosol | 3.1.3.-, 3.1.3.100, 3.1.3.2 | - | -
ATP:thiamine diphosphotransferase | ATP + Thiamin -> AMP + TPP + H+ | cytosol | 2.7.6.2 | GDGJDA_04020 or GDGJDA_04020 | -
Thiamin hydrolase | H2O + Thiamin -> H+ + Toxopyrimidine + 4-Methyl-5--2-hydroxyethyl-thiazole | cytosol | 3.5.99.2 | - | -
ATP:4-amino-5-hydroxymethyl-2-methylpyrimidine 5-phosphotransferase | ATP + Toxopyrimidine -> ADP + H+ + 4-Amino-5-phosphomethyl-2-methylpyrimidine | cytosol | 2.7.1.49 | GDGJDA_11780 | -
ATP:4-amino-2-methyl-5-phosphomethylpyrimidine phosphotransferase | ATP + H+ + 4-Amino-5-phosphomethyl-2-methylpyrimidine -> ADP + 4-Amino-2-methyl-5-diphosphomethylpyrimidine | cytosol | 2.7.4.7 | GDGJDA_11780 | -
2-methyl-4-amino-5-hydroxymethylpyrimidine-diphosphate:4-methyl-5-(2-phosphoethyl)-thiazole 2-methyl-4-aminopyridine-5-methenyltransferase | 4-Methyl-5--2-phosphoethyl-thiazole + 4-Amino-2-methyl-5-diphosphomethylpyrimidine -> PPi + Thiamine phosphate | cytosol | 2.5.1.3 | GDGJDA_11315 | -
ATP:4-methyl-5-(2-hydroxyethyl)-thiazole 2-phosphotransferase | ATP + 4-Methyl-5--2-hydroxyethyl-thiazole -> ADP + H+ + 4-Methyl-5--2-phosphoethyl-thiazole | cytosol | 2.7.1.50 | GDGJDA_11320 | -
thiC (gene name) | S-Adenosyl-L-methionine + AIR -> Formate + L-Methionine + H+ + CO + 4-Amino-5-phosphomethyl-2-methylpyrimidine + 5'-Deoxyadenosine | cytosol | 4.1.99.17 | GDGJDA_00610 | -

Genes: GDGJDA_11315, GDGJDA_11780, GDGJDA_04020, GDGJDA_06185, GDGJDA_15470, GDGJDA_11320, GDGJDA_01905, GDGJDA_14470, GDGJDA_00610

Subsystem: Thiamine metabolism